One subsystem of iBmic (maureencarey/paradigm), a genome-scale metabolic model of an organism or community that the file does not name: 5 reactions.
The model file names no subsystems; reactions are grouped by the subsystem or pathway that their identifiers have in BiGG, VMH, KEGG or MetaCyc, so a group may be only a fragment of its pathway.

reaction | equation | compartment | EC | gene rule | PMID
Cytochrome P450 lanosterol 14 alpha demethylase  NADP | 2 H+ + Lanosterol + 3 NADPH + 3 O2 => 4 4 dimethylcholesta 8 14 24 trienol + Formate + 4 H2O + 3 NADP+ | cytoplasm | - | - | -
Farnesyltranstransferase | Farnesyl diphosphate + Isopentenyl diphosphate => Geranylgeranyl diphosphate + Diphosphate | cytoplasm | 2.5.1.29 | - | -
5alpha-cholest-7-en-3beta-ol delta7-delta8-isomerase | 5alpha-cholest-8-en-3beta-ol => 5alpha-Cholest-7-en-3beta-ol | cytoplasm | 5.3.3.5 | - | -
Delta8,24-cholestadien-3beta-ol delta7-delta8-isomerase | Zymosterol => 5alpha-Cholesta-7,24-dien-3beta-ol | cytoplasm | 5.3.3.5 | - | -
Squalene monooxygenase | H+ + NADPH + O2 + Squalene => S Squalene 2 3 epoxide + H2O + NADP+ | cytoplasm | 1.14.13.132, 1.14.14.17, 1.14.99.7 | - | -

Subsystem: Cholesterol metabolism